Tyrosine metabolism in Enterococcus gilvus ATCC BAA 350
Subsystem of EMBL GEMs Enterococcus gilvus ATCC BAA 350, a genome-scale metabolic model of Enterococcus gilvus ATCC BAA 350. It holds 3 reactions and 1 gene.
The model file names no subsystems; reactions are grouped by the subsystem or pathway that their identifiers have in BiGG, VMH, KEGG or MetaCyc, so a group may be only a fragment of its pathway.

1. 5 carboxy 2 oxohept 3 enedioate decarboxylation (5C2O3EDDC)
   H+ + 5-Carboxy-2-oxohept-3-enedioate -> CO2 + 2-Hydroxyhepta-2-4-dienedioate  (cytosol)

2. 2-hydroxyhepta-2,4-diene-1,7-dioate isomerase (HHDDI)
   2-Hydroxyhepta-2-4-dienedioate <-> 2-Oxohept-3-ene-1,7-dioate  (cytosol)

3. 2-oxo-hept-3-ene-1,7-dioate hydratase (OHEDH), EC 4.2.1.-
   H2O + 2-Oxohept-3-ene-1,7-dioate -> 2,4-Dihydroxyhept-2-enedioate  (cytosol)
   Genes: WP_010779033.1